AGORA2 Staphylococcus aureus subsp aureus GR1: Pyrimidine catabolism
Organism: Staphylococcus aureus subsp aureus GR1
10 reactions and 4 genes.

- dCMP + H2O + H+ <-> dUMP + Ammonium in the cytosol. DCMP Deaminase (EC 3.5.4.12), encoded by OOK_RS0105125.
- dUMP + H2O -> Deoxyuridine + phosphate in the cytosol. 5-Nucleotidase (dUMP) (EC 3.1.3.5, 3.1.3.89), encoded by OOK_RS0112765.
- H2O + UMP -> phosphate + Uridine in the cytosol. 5-Nucleotidase (UMP) (EC 3.1.3.5), encoded by OOK_RS0112765.
- phosphate + Uridine <-> alpha-D-Ribose 1-phosphate + uracil in the cytosol. Pyrimidine-Nucleoside Phosphorylase (Uracil) (EC 2.4.2.2, 2.4.2.3), encoded by OOK_RS0109100.
- cytosine + alpha-D-Ribose 1-phosphate <-> Cytidine + phosphate in the cytosol. pyrimidine nucleoside phosphorylase cytosine (EC 2.4.2.2), encoded by OOK_RS0109100.
- Cytidine + H2O + H+ -> Ammonium + Uridine in the cytosol. Cytidine Deaminase (EC 3.5.4.5), encoded by OOK_RS0105225.
- dCMP + H2O -> Deoxycytidine + phosphate in the cytosol. 5-Nucleotidase (dCMP) (EC 3.1.3.5, 3.1.3.89), encoded by OOK_RS0112765.
- Deoxycytidine + H2O + H+ -> Deoxyuridine + Ammonium in the cytosol. Deoxycytidine Deaminase (EC 3.5.4.5), encoded by OOK_RS0105225.
- CMP + H2O -> Cytidine + phosphate in the cytosol. 5-Nucleotidase (CMP) (EC 3.1.3.5, 3.1.3.91), encoded by OOK_RS0112765.
- dTMP + H2O -> phosphate + Thymidine in the cytosol. 5-Nucleotidase (dTMP) (EC 3.1.3.35, 3.1.3.5, 3.1.3.89), encoded by OOK_RS0112765.